Transport in an organism or community that the file does not name
Subsystem of iUMN146_1321 (pascalaldo/bigg_models_data), a genome-scale metabolic model of an organism or community that the file does not name. It holds 27 reactions and 27 genes.
The model file names no subsystems; reactions are grouped by the subsystem or pathway that their identifiers have in BiGG, VMH, KEGG or MetaCyc, so a group may be only a fragment of its pathway.

- Adenosine [periplasm] + H+ [periplasm] <=> Adenosine [cytosol] + H+ [cytosol]. adenosine transport in via proton symport, reversible (periplasm), encoded by UM146_04595.
- D-Lactate [extracellular space] <=> D-Lactate [periplasm]. D-lactate transport via diffusion (extracellular to periplasm), encoded by UM146_16010 or UM146_12900 or UM146_10035 or UM146_05725.
- H+ [periplasm] + D-Lactate [periplasm] <=> H+ [cytosol] + D-Lactate [cytosol]. D-lactate transport via proton symport (periplasm), encoded by UM146_01525.
- periplasmic protein disulfide isomerase I (reduced) [periplasm] + Ubiquinone-8 [cytosol] => periplasmic protein disulfide isomerase I (oxidized) [periplasm] + Ubiquinol-8 [cytosol]. DsbA protein reoxidation reaction (aerobic), encoded by UM146_19530 and UM146_11160.
- periplasmic protein disulfide isomerase I (reduced) [periplasm] + Menaquinone 8 [cytosol] => periplasmic protein disulfide isomerase I (oxidized) [periplasm] + Menaquinol 8 [cytosol]. DsbA protein reoxidation reaction (anaerobic), encoded by UM146_19530 and UM146_11160.
- D-Glucose [extracellular space] => D-Glucose [periplasm]. D-glucose transport via diffusion (extracellular to periplasm) irreversible, encoded by UM146_20300.
- H+ [periplasm] + Inosine [periplasm] <=> H+ [cytosol] + Inosine [cytosol]. inosine transport in via proton symport, reversible (periplasm), encoded by UM146_04595.
- L-Lactate [extracellular space] <=> L-Lactate [periplasm]. L-lactate transport via diffusion (extracellular to periplasm), encoded by UM146_12900 or UM146_10035 or UM146_05725 or UM146_16010.
- H+ [periplasm] + L-Lactate [periplasm] <=> H+ [cytosol] + L-Lactate [cytosol]. L-lactate reversible transport via proton symport (periplasm), encoded by UM146_01525.
- Enterochelin [periplasm] + H+ [periplasm] => Enterochelin [extracellular space] + H+ [cytosol]. Enterobactin secretion, encoded by UM146_01130.
- H+ [periplasm] + octadecenoate (n-C18:1) [periplasm] => H+ [cytosol] + octadecenoate (n-C18:1) [cytosol]. Octadecenoate transport via proton symport, encoded by UM146_05090.
- Glycine betaine [periplasm] + H+ [periplasm] <=> Glycine betaine [cytosol] + H+ [cytosol]. betaine (glycine betaine) transport in/out via proton symport, encoded by UM146_20790.
- H+ [periplasm] + Hexadecanoate (n-C16:0) [periplasm] => H+ [cytosol] + Hexadecanoate (n-C16:0) [cytosol]. Hexadecanoate transport via proton symport, encoded by UM146_05095.
- 1-deoxy-D-xylulose [extracellular space] <=> 1-deoxy-D-xylulose [periplasm]. 1-deoxy-d-xyluose transport, encoded by UM146_16010 or UM146_10035 or UM146_05725.
- Chitobiose [periplasm] + Phosphoenolpyruvate [cytosol] => chitobiose-6-phosphate [cytosol] + Pyruvate [cytosol]. Chitobiose transport via PTS, encoded by UM146_08470 and UM146_08460 and UM146_08465 and UM146_04545 and UM146_04540. Closed in the default model.
- N-Ribosylnicotinamide [periplasm] => N-Ribosylnicotinamide [cytosol]. Nicotinamide riboside transport, encoded by UM146_13900.
- H+ [periplasm] + octadecanoate (n-C18:0) [periplasm] => H+ [cytosol] + octadecanoate (n-C18:0) [cytosol]. Octadecanoate transport via proton symport, encoded by UM146_05090.
- L-gulonate [extracellular space] <=> L-gulonate [periplasm]. L-gulonate transport, encoded by UM146_16010 or UM146_10035 or UM146_05725.
- H+ [periplasm] + tetradecanoate (n-C14:0) [periplasm] => H+ [cytosol] + tetradecanoate (n-C14:0) [cytosol]. Tetradecanoate transport via proton symport, encoded by UM146_05085.
- Dodecanoate (n-C12:0) [periplasm] + H+ [periplasm] => Dodecanoate (n-C12:0) [cytosol] + H+ [cytosol]. Dodecanoate transport via proton symport, encoded by UM146_05085.
- H+ [periplasm] + myo-Inositol [periplasm] => H+ [cytosol] + myo-Inositol [cytosol]. myo-inositol transport, no gene assigned.
- tricarballylate [extracellular space] => tricarballylate [periplasm]. tricarballylate transport into periplasm, no gene assigned.
- L-Leucine [periplasm] + Sodium [periplasm] <=> L-Leucine [cytosol] + Sodium [cytosol]. L-leucine transport in via sodium symport, encoded by UM146_15355.
- ATP [cytosol] + H2O [cytosol] + Mn2+ [periplasm] => ADP [cytosol] + H+ [cytosol] + Mn2+ [cytosol] + Phosphate [cytosol]. Manganese Mn2 transport via ABC system periplasm (EC 3.6.3.35), encoded by UM146_11305 and UM146_11310 and UM146_11315 and UM146_10045.
- 4-Hydroxy-L-threonine [extracellular space] <=> 4-Hydroxy-L-threonine [periplasm]. 4-hydroxy-L-threonine transport, encoded by UM146_16010 or UM146_10035 or UM146_05725.
- Agmatine [periplasm] + Putrescine [cytosol] <=> Agmatine [cytosol] + Putrescine [periplasm]. agmatine/putrescine antiporter (periplasm), encoded by UM146_14635.
- cellobiose [extracellular space] + Phosphoenolpyruvate [cytosol] => 6-Phospho-beta-D-glucosyl-(1,4)-D-glucose [cytosol] + Pyruvate [periplasm]. cellobiose transport via PEP:Pyr PTS, encoded by UM146_09335.